76857.9 (emmamglass/PATHGENN): Valine, leucine and isoleucine degradation
Organism: Fusobacterium polymorphum
9 reactions and 5 genes.
The model file names no subsystems; reactions are grouped by the subsystem or pathway that their identifiers have in BiGG, VMH, KEGG or MetaCyc, so a group may be only a fragment of its pathway.
The model names genes by KEGG entries, such as psyt:DSAG12_01122. These are probably homologs, not this organism's own genes.

- Isovaleryl-CoA + FAD <=> Dimethylacryloyl-CoA + FADH2 in the cytosol. Isovaleryl-Coa Dehydrogenase (EC 1.3.8.4, 1.3.99.10, 1.3.99.3), encoded by psyt:DSAG12_01122.
- 3-Oxo-2-methylpropanoate + H2O + NAD <=> Methylmalonate + NADH + 2 H+ in the cytosol. (S)-Methylmalonate semialdehyde:NAD+ oxidoreductase (EC 1.2.1.3), encoded by fhw:RN87_05310.
- L-Valine + 2-Oxoglutarate <=> L-Glutamate + 3-Methyl-2-oxobutanoate in the cytosol. Valine Transaminase (EC 2.6.1.42, 2.6.1.6), encoded by fhw:RN87_09830.
- L-Isoleucine + 2-Oxoglutarate <=> L-Glutamate + 3MOP in the cytosol. Isoleucine Transaminase (EC 2.6.1.42), encoded by fhw:RN87_09830.
- L-Leucine + 2-Oxoglutarate <=> L-Glutamate + 4MOP in the cytosol. BRANCHED-CHAINAMINOTRANSFERLEU-RXN (EC 2.6.1.42, 2.6.1.6, 2.6.1.67), encoded by fhw:RN87_09830.
- 4MOP + TPP + H+ <=> 3-Methyl-1-hydroxybutyl-TPP + CO2 in the cytosol. 3-methyl-2-oxobutanoate dehydrogenase, 4-Methyl-2-oxopentanoate transforming (EC 1.2.4.4), encoded by sta:STHERM_c19760 or vbl:L21SP4_02476.
- 3MOP + TPP + H+ <=> 2-Methyl-1-hydroxybutyl-TPP + CO2 in the cytosol. 3-methyl-2-oxobutanoate dehydrogenase, 3-Methyl-2-oxopentanoate transforming (EC 1.2.4.4), encoded by sta:STHERM_c19760 or vbl:L21SP4_02476.
- TPP + H+ + 3-Methyl-2-oxobutanoate <=> CO2 + 2-Methyl-1-hydroxypropyl-TPP in the cytosol. 3-methyl-2-oxobutanoate dehydrogenase (EC 1.2.4.4), encoded by sta:STHERM_c19760 or vbl:L21SP4_02476.
- 2-Methyl-1-hydroxypropyl-TPP + Lipoamide <=> TPP + S-(2-Methylpropionyl)-dihydrolipoamide in the cytosol. 3-methyl-2-oxobutanoate dehydrogenase, 2-Methyl-1-hydroxypropyl-ThPP transforming (EC 1.2.4.4), encoded by sta:STHERM_c19760 or vbl:L21SP4_02476.

Genes: psyt:DSAG12_01122, sta:STHERM_c19760, vbl:L21SP4_02476, fhw:RN87_05310, fhw:RN87_09830